# Biosynthesis of secondary metabolites - Campylobacter upsaliensis (part 1 of 2)
KEGG pathway cux01110
Organism: Campylobacter upsaliensis (Prokaryotes > Bacteria > Campylobacterota > Campylobacter)
The steps and any description are KEGG's general ones. This genome's genes are matched to them by orthology.
Class: Pathway map

[Histidine biosynthesis, PRPP => histidine (module M00026, complete in this genome)]
1) 5-Phospho-alpha-D-ribose 1-diphosphate <=> 1-(5-Phospho-D-ribosyl)-ATP. 1-(5-Phospho-D-ribosyl)-ATP + Diphosphate <=> ATP + 5-Phospho-alpha-D-ribose 1-diphosphate (R01071, EC 2.4.2.17). Catalysed by ATP phosphoribosyltransferase: hisG(L) (CUP3940_1367).
2) 1-(5-Phospho-D-ribosyl)-ATP <=> Phosphoribosyl-AMP. 1-(5-Phospho-D-ribosyl)-ATP + H2O <=> Phosphoribosyl-AMP + Diphosphate (R04035, EC 3.6.1.31). Catalysed by phosphoribosyl-AMP cyclohydrolase / phosphoribosyl-ATP pyrophosphohydrolase: hisIE (CUP3940_1357).
3) Phosphoribosyl-AMP <=> 5-(5-Phospho-D-ribosylaminoformimino)-1-(5-phosphoribosyl)-imidazole-4-carboxamide. Phosphoribosyl-AMP + H2O <=> 5-(5-Phospho-D-ribosylaminoformimino)-1-(5-phosphoribosyl)-imidazole-4-carboxamide (R04037, EC 3.5.4.19). Catalysed by phosphoribosyl-AMP cyclohydrolase / phosphoribosyl-ATP pyrophosphohydrolase: hisIE.
4) 5-(5-Phospho-D-ribosylaminoformimino)-1-(5-phosphoribosyl)-imidazole-4-carboxamide <=> N-(5'-Phospho-D-1'-ribulosylformimino)-5-amino-1-(5''-phospho-D-ribosyl)-4-imidazolecarboxamide (R04640, EC 5.3.1.16). Catalysed by phosphoribosylformimino-5-aminoimidazole carboxamide ribotide isomerase: hisA (CUP3940_1361).
5) N-(5'-Phospho-D-1'-ribulosylformimino)-5-amino-1-(5''-phospho-D-ribosyl)-4-imidazolecarboxamide <=> D-erythro-1-(Imidazol-4-yl)glycerol 3-phosphate. N-(5'-Phospho-D-1'-ribulosylformimino)-5-amino-1-(5''-phospho-D-ribosyl)-4-imidazolecarboxamide + L-Glutamine <=> D-erythro-1-(Imidazol-4-yl)glycerol 3-phosphate + 1-(5'-Phosphoribosyl)-5-amino-4-imidazolecarboxamide + L-Glutamate (R04558, EC 4.3.2.10). Catalysed by imidazole glycerol-phosphate synthase subunit HisF: hisF (CUP3940_1359); imidazole glycerol-phosphate synthase subunit HisH: hisH (CUP3940_1362).
6) D-erythro-1-(Imidazol-4-yl)glycerol 3-phosphate <=> 3-(Imidazol-4-yl)-2-oxopropyl phosphate. D-erythro-1-(Imidazol-4-yl)glycerol 3-phosphate <=> 3-(Imidazol-4-yl)-2-oxopropyl phosphate + H2O (R03457, EC 4.2.1.19). Catalysed by imidazoleglycerol-phosphate dehydratase / histidinol-phosphatase: hisBJ (CUP3940_1365).
7) 3-(Imidazol-4-yl)-2-oxopropyl phosphate <=> L-Histidinol phosphate. L-Histidinol phosphate + 2-Oxoglutarate <=> 3-(Imidazol-4-yl)-2-oxopropyl phosphate + L-Glutamate (R03243, EC 2.6.1.9). Catalysed by histidinol-phosphate aminotransferase: hisC (CUP3940_1099).
8) L-Histidinol phosphate <=> L-Histidinol. L-Histidinol phosphate + H2O <=> L-Histidinol + Orthophosphate (R03013, EC 3.1.3.15). Catalysed by imidazoleglycerol-phosphate dehydratase / histidinol-phosphatase: hisBJ.
9) L-Histidinol <=> L-Histidinal. L-Histidinol + NAD+ <=> L-Histidinal + NADH + H+ (R03012, EC 1.1.1.23). Catalysed by histidinol dehydrogenase: hisD (CUP3940_1366).
10) L-Histidinal <=> L-Histidine. L-Histidinal + H2O + NAD+ <=> L-Histidine + NADH + H+ (R01163, EC 1.1.1.23). Catalysed by histidinol dehydrogenase: hisD.

[Heme biosynthesis, plants and bacteria, glutamate => heme (module M00121, complete in this genome)]
1) L-Glutamate <=> L-Glutamyl-tRNA(Glu). tRNA(Glu) + L-Glutamate + ATP <=> L-Glutamyl-tRNA(Glu) + Diphosphate + AMP (R05578, EC 6.1.1.17). Catalysed by glutamyl-tRNA synthetase: gltX2 (CUP3940_0253).
2) L-Glutamyl-tRNA(Glu) <=> (S)-4-Amino-5-oxopentanoate. L-Glutamyl-tRNA(Glu) + NADPH + H+ <=> (S)-4-Amino-5-oxopentanoate + tRNA(Glu) + NADP+ (R04109, EC 1.2.1.70). Catalysed by glutamyl-tRNA reductase: hemA (CUP3940_0463).
3) (S)-4-Amino-5-oxopentanoate <=> 5-Aminolevulinate. 5-Aminolevulinate <=> (S)-4-Amino-5-oxopentanoate (R02272, EC 5.4.3.8). Catalysed by glutamate-1-semialdehyde 2,1-aminomutase: hemL (CUP3940_1132).
4) 5-Aminolevulinate <=> Porphobilinogen. 2 5-Aminolevulinate <=> Porphobilinogen + 2 H2O (R00036, EC 4.2.1.24). Catalysed by porphobilinogen synthase: hemB (CUP3940_0293).
5) Porphobilinogen <=> Hydroxymethylbilane. 4 Porphobilinogen + H2O <=> Hydroxymethylbilane + 4 Ammonia (R00084, EC 2.5.1.61). Catalysed by hydroxymethylbilane synthase: hemC (CUP3940_0454).
6) Hydroxymethylbilane <=> Uroporphyrinogen III. Hydroxymethylbilane <=> Uroporphyrinogen III + H2O (R03165, EC 4.2.1.75). Catalysed by uroporphyrinogen-III synthase: hemD (CUP3940_0555).
7) Uroporphyrinogen III <=> Coproporphyrinogen III. Uroporphyrinogen III <=> Coproporphyrinogen III + 4 CO2 (R03197, EC 4.1.1.37). Catalysed by uroporphyrinogen decarboxylase: hemE (CUP3940_0553).
8) Coproporphyrinogen III <=> Protoporphyrinogen IX. Coproporphyrinogen III + 2 S-Adenosyl-L-methionine <=> Protoporphyrinogen IX + 2 CO2 + 2 L-Methionine + 2 5'-Deoxyadenosine (R06895, EC 1.3.98.3). Catalysed by oxygen-independent coproporphyrinogen III oxidase: hemN1 (CUP3940_0290).
9) Protoporphyrinogen IX => Protoporphyrin. Protoporphyrinogen IX + 3 Acceptor <=> Protoporphyrin + 3 Reduced acceptor (R12605, EC 1.3.99.-). Catalysed by protoporphyrinogen IX oxidase: CUP3940_0924.
10) Protoporphyrin <=> Heme. Protoporphyrin + Fe2+ <=> Heme + 2 H+ (R00310, EC 4.98.1.1). Catalysed by protoporphyrin/coproporphyrin ferrochelatase: CUP3940_0366.

[Shikimate pathway, phosphoenolpyruvate + erythrose-4P => chorismate (module M00022, complete in this genome)]
1) Phosphoenolpyruvate + D-Erythrose 4-phosphate <=> 2-Dehydro-3-deoxy-D-arabino-heptonate 7-phosphate. Phosphoenolpyruvate + D-Erythrose 4-phosphate + H2O <=> 2-Dehydro-3-deoxy-D-arabino-heptonate 7-phosphate + Orthophosphate (R01826, EC 2.5.1.54). Catalysed by 3-deoxy-7-phosphoheptulonate synthase: aroG (CUP3940_0942).
2) 2-Dehydro-3-deoxy-D-arabino-heptonate 7-phosphate <=> 3-Dehydroquinate. 2-Dehydro-3-deoxy-D-arabino-heptonate 7-phosphate <=> 3-Dehydroquinate + Orthophosphate (R03083, EC 4.2.3.4). Catalysed by 3-dehydroquinate synthase: aroB (CUP3940_0561).
3) 3-Dehydroquinate <=> 3-Dehydroshikimate. 3-Dehydroquinate <=> 3-Dehydroshikimate + H2O (R03084, EC 4.2.1.10). Catalysed by 3-dehydroquinate dehydratase II: aroD (CUP3940_0633).
4) 3-Dehydroshikimate <=> Shikimate. Shikimate + NADP+ <=> 3-Dehydroshikimate + NADPH + H+ (R02413, EC 1.1.1.25). Catalysed by shikimate dehydrogenase: aroE (CUP3940_1049).
5) Shikimate <=> Shikimate 3-phosphate. ATP + Shikimate <=> ADP + Shikimate 3-phosphate (R02412, EC 2.7.1.71). Catalysed by shikimate kinase: aroK (CUP3940_0242).
6) Shikimate 3-phosphate <=> 5-O-(1-Carboxyvinyl)-3-phosphoshikimate. Phosphoenolpyruvate + Shikimate 3-phosphate <=> Orthophosphate + 5-O-(1-Carboxyvinyl)-3-phosphoshikimate (R03460, EC 2.5.1.19). Catalysed by 3-phosphoshikimate 1-carboxyvinyltransferase: aroA (CUP3940_0979).
7) 5-O-(1-Carboxyvinyl)-3-phosphoshikimate <=> Chorismate. 5-O-(1-Carboxyvinyl)-3-phosphoshikimate <=> Chorismate + Orthophosphate (R01714, EC 4.2.3.5). Catalysed by chorismate synthase: aroC (CUP3940_0307).

[Tryptophan biosynthesis, chorismate => tryptophan (module M00023, complete in this genome)]
1) Chorismate <=> Anthranilate. Chorismate + Ammonia <=> Anthranilate + Pyruvate + H2O (R00985, EC 4.1.3.27). Catalysed by anthranilate synthase component I: trpE (CUP3940_0904); anthranilate synthase/phosphoribosyltransferase: trpDG (CUP3940_0905). Alternatively: Chorismate + L-Glutamine <=> Anthranilate + Pyruvate + L-Glutamate (R00986, EC 4.1.3.27). Catalysed by anthranilate synthase component I: trpE; anthranilate synthase/phosphoribosyltransferase: trpDG.
2) Anthranilate <=> N-(5-Phospho-D-ribosyl)anthranilate. N-(5-Phospho-D-ribosyl)anthranilate + Diphosphate <=> Anthranilate + 5-Phospho-alpha-D-ribose 1-diphosphate (R01073, EC 2.4.2.18). Catalysed by anthranilate synthase/phosphoribosyltransferase: trpDG.
3) N-(5-Phospho-D-ribosyl)anthranilate <=> 1-(2-Carboxyphenylamino)-1-deoxy-D-ribulose 5-phosphate (R03509, EC 5.3.1.24). Catalysed by phosphoribosylanthranilate isomerase: trpF (CUP3940_0906).
4) 1-(2-Carboxyphenylamino)-1-deoxy-D-ribulose 5-phosphate <=> Indoleglycerol phosphate. 1-(2-Carboxyphenylamino)-1-deoxy-D-ribulose 5-phosphate <=> Indoleglycerol phosphate + CO2 + H2O (R03508, EC 4.1.1.48). Catalysed by indole-3-glycerol phosphate synthase: trpC (CUP3940_1219).
5) Indoleglycerol phosphate <=> L-Tryptophan. L-Serine + Indoleglycerol phosphate <=> L-Tryptophan + D-Glyceraldehyde 3-phosphate + H2O (R02722, EC 4.2.1.20). Catalysed by tryptophan synthase alpha chain: trpA (CUP3940_0908); tryptophan synthase beta chain: trpB (CUP3940_0907).

[Threonine biosynthesis, aspartate => homoserine => threonine (module M00018, complete in this genome)]
1) L-Aspartate <=> 4-Phospho-L-aspartate. ATP + L-Aspartate <=> ADP + 4-Phospho-L-aspartate (R00480, EC 2.7.2.4). Catalysed by aspartate kinase: lysC (CUP3940_0580).
2) 4-Phospho-L-aspartate <=> L-Aspartate 4-semialdehyde. L-Aspartate 4-semialdehyde + Orthophosphate + NADP+ <=> 4-Phospho-L-aspartate + NADPH + H+ (R02291, EC 1.2.1.11). Catalysed by aspartate-semialdehyde dehydrogenase: asd (CUP3940_0476).
3) L-Aspartate 4-semialdehyde <=> L-Homoserine. L-Homoserine + NAD+ <=> L-Aspartate 4-semialdehyde + NADH + H+ (R01773, EC 1.1.1.3). Catalysed by homoserine dehydrogenase: hom (CUP3940_0359). Alternatively: L-Homoserine + NADP+ <=> L-Aspartate 4-semialdehyde + NADPH + H+ (R01775, EC 1.1.1.3). Catalysed by homoserine dehydrogenase: hom.
4) L-Homoserine <=> O-Phospho-L-homoserine. ATP + L-Homoserine <=> ADP + O-Phospho-L-homoserine (R01771, EC 2.7.1.39). Catalysed by homoserine kinase: thrB (CUP3940_1399).
5) O-Phospho-L-homoserine <=> L-Threonine. O-Phospho-L-homoserine + H2O <=> L-Threonine + Orthophosphate (R01466, EC 4.2.3.1). Catalysed by threonine synthase: thrC (CUP3940_0496).

[Riboflavin biosynthesis, plants and bacteria, GTP => riboflavin/FMN/FAD (module M00125, partly present)]
1) GTP <=> 2,5-Diamino-6-(5-phospho-D-ribosylamino)pyrimidin-4(3H)-one. GTP + 4 H2O <=> Formate + 2,5-Diamino-6-(5-phospho-D-ribosylamino)pyrimidin-4(3H)-one + 2 Orthophosphate (R00425, EC 3.5.4.25). Catalysed by GTP cyclohydrolase II: ribA (CUP3940_0294); 3,4-dihydroxy 2-butanone 4-phosphate synthase / GTP cyclohydrolase II: ribAB (CUP3940_0414).
2) 2,5-Diamino-6-(5-phospho-D-ribosylamino)pyrimidin-4(3H)-one <=> 5-Amino-6-(5'-phosphoribosylamino)uracil. 2,5-Diamino-6-(5-phospho-D-ribosylamino)pyrimidin-4(3H)-one + H2O <=> 5-Amino-6-(5'-phosphoribosylamino)uracil + Ammonia (R03459, EC 3.5.4.26). Catalysed by diaminohydroxyphosphoribosylaminopyrimidine deaminase / 5-amino-6-(5-phosphoribosylamino)uracil reductase: ribD (CUP3940_1505).
3) 5-Amino-6-(5'-phosphoribosylamino)uracil <=> 5-Amino-6-(5'-phospho-D-ribitylamino)uracil. 5-Amino-6-(5'-phospho-D-ribitylamino)uracil + NADP+ <=> 5-Amino-6-(5'-phosphoribosylamino)uracil + NADPH + H+ (R03458, EC 1.1.1.193). Catalysed by diaminohydroxyphosphoribosylaminopyrimidine deaminase / 5-amino-6-(5-phosphoribosylamino)uracil reductase: ribD.
4) 5-Amino-6-(5'-phospho-D-ribitylamino)uracil <=> 5-Amino-6-(1-D-ribitylamino)uracil. Reaction R07280. No gene is listed for this step.
5) New starting compound: D-Ribulose 5-phosphate <=> L-3,4-Dihydroxybutan-2-one 4-phosphate. D-Ribulose 5-phosphate <=> L-3,4-Dihydroxybutan-2-one 4-phosphate + Formate (R07281, EC 4.1.99.12). Catalysed by 3,4-dihydroxy 2-butanone 4-phosphate synthase / GTP cyclohydrolase II: ribAB.
6) 5-Amino-6-(1-D-ribitylamino)uracil + L-3,4-Dihydroxybutan-2-one 4-phosphate <=> 6,7-Dimethyl-8-(D-ribityl)lumazine. 5-Amino-6-(1-D-ribitylamino)uracil + L-3,4-Dihydroxybutan-2-one 4-phosphate <=> 6,7-Dimethyl-8-(D-ribityl)lumazine + 2 H2O + Orthophosphate (R04457, EC 2.5.1.78). Catalysed by 6,7-dimethyl-8-ribityllumazine synthase: ribH (CUP3940_0171).
7) 6,7-Dimethyl-8-(D-ribityl)lumazine <=> Riboflavin. 2 6,7-Dimethyl-8-(D-ribityl)lumazine <=> Riboflavin + 5-Amino-6-(1-D-ribitylamino)uracil (R00066, EC 2.5.1.9). Catalysed by riboflavin synthase: ribE (CUP3940_0964).
8) Riboflavin <=> FMN. ATP + Riboflavin <=> ADP + FMN (R00549, EC 2.7.1.26). Catalysed by riboflavin kinase / FMN adenylyltransferase: ribF (CUP3940_0586).
9) FMN <=> FAD. ATP + FMN <=> Diphosphate + FAD (R00161, EC 2.7.7.2). Catalysed by riboflavin kinase / FMN adenylyltransferase: ribF.

[C5 isoprenoid biosynthesis, non-mevalonate pathway (module M00096, partly present)]
1) D-Glyceraldehyde 3-phosphate + Pyruvate <=> 1-Deoxy-D-xylulose 5-phosphate. Pyruvate + D-Glyceraldehyde 3-phosphate <=> 1-Deoxy-D-xylulose 5-phosphate + CO2 (R05636, EC 2.2.1.7). Catalysed by 1-deoxy-D-xylulose-5-phosphate synthase: dxs (CUP3940_1095).
2) 1-Deoxy-D-xylulose 5-phosphate <=> 2-C-Methyl-D-erythritol 4-phosphate. 2-C-Methyl-D-erythritol 4-phosphate + NADP+ <=> 1-Deoxy-D-xylulose 5-phosphate + NADPH + H+ (R05688, EC 1.1.1.267). Catalysed by 1-deoxy-D-xylulose-5-phosphate reductoisomerase: dxr (CUP3940_1004).
3) 2-C-Methyl-D-erythritol 4-phosphate <=> 4-(Cytidine 5'-diphospho)-2-C-methyl-D-erythritol. 2-C-Methyl-D-erythritol 4-phosphate + CTP <=> 4-(Cytidine 5'-diphospho)-2-C-methyl-D-erythritol + Diphosphate (R05633, EC 2.7.7.60). Catalysed by 2-C-methyl-D-erythritol 4-phosphate cytidylyltransferase / 2-C-methyl-D-erythritol 2,4-cyclodiphosphate synthase: ispDF (CUP3940_0318).
4) 4-(Cytidine 5'-diphospho)-2-C-methyl-D-erythritol <=> 2-Phospho-4-(cytidine 5'-diphospho)-2-C-methyl-D-erythritol. 4-(Cytidine 5'-diphospho)-2-C-methyl-D-erythritol + ATP <=> 2-Phospho-4-(cytidine 5'-diphospho)-2-C-methyl-D-erythritol + ADP (R05634, EC 2.7.1.148). Catalysed by 4-diphosphocytidyl-2-C-methyl-D-erythritol kinase: ispE (CUP3940_0891).
5) 2-Phospho-4-(cytidine 5'-diphospho)-2-C-methyl-D-erythritol <=> 2-C-Methyl-D-erythritol 2,4-cyclodiphosphate. 2-Phospho-4-(cytidine 5'-diphospho)-2-C-methyl-D-erythritol <=> 2-C-Methyl-D-erythritol 2,4-cyclodiphosphate + CMP (R05637, EC 4.6.1.12). Catalysed by 2-C-methyl-D-erythritol 4-phosphate cytidylyltransferase / 2-C-methyl-D-erythritol 2,4-cyclodiphosphate synthase: ispDF.
6) 2-C-Methyl-D-erythritol 2,4-cyclodiphosphate <=> 1-Hydroxy-2-methyl-2-butenyl 4-diphosphate. 2-C-Methyl-D-erythritol 2,4-cyclodiphosphate + 2 Reduced ferredoxin <=> 1-Hydroxy-2-methyl-2-butenyl 4-diphosphate + H2O + 2 Oxidized ferredoxin (R08689, EC 1.17.7.1). Catalysed by (E)-4-hydroxy-3-methylbut-2-enyl-diphosphate synthase: ispG (CUP3940_1077). Alternatively: 1-Hydroxy-2-methyl-2-butenyl 4-diphosphate + H2O + Oxidized flavodoxin <=> 2-C-Methyl-D-erythritol 2,4-cyclodiphosphate + Reduced flavodoxin (R10859, EC 1.17.7.3). Catalysed by (E)-4-hydroxy-3-methylbut-2-enyl-diphosphate synthase: ispG.
7) 1-Hydroxy-2-methyl-2-butenyl 4-diphosphate <=> Isopentenyl diphosphate. 1-Hydroxy-2-methyl-2-butenyl 4-diphosphate + 2 Reduced ferredoxin + 2 H+ <=> Isopentenyl diphosphate + 2 Oxidized ferredoxin + H2O (R05884, EC 1.17.7.4). Catalysed by 4-hydroxy-3-methylbut-2-en-1-yl diphosphate reductase: ispH (CUP3940_0980).
8) Isopentenyl diphosphate <=> Dimethylallyl diphosphate. Reaction R01123. No gene is listed for this step.

[Lysine biosynthesis, DAP aminotransferase pathway, aspartate => lysine (module M00527, partly present)]
1) L-Aspartate <=> 4-Phospho-L-aspartate. Reaction R00480 (lysC), as in step 1 of module M00018.
2) 4-Phospho-L-aspartate <=> L-Aspartate 4-semialdehyde. Reaction R02291 (asd), as in step 2 of module M00018.
3) L-Aspartate 4-semialdehyde <=> (2S,4S)-4-Hydroxy-2,3,4,5-tetrahydrodipicolinate. L-Aspartate 4-semialdehyde + Pyruvate <=> (2S,4S)-4-Hydroxy-2,3,4,5-tetrahydrodipicolinate + H2O (R10147, EC 4.3.3.7). Catalysed by 4-hydroxy-tetrahydrodipicolinate synthase: dapA (CUP3940_1163).
4) (2S,4S)-4-Hydroxy-2,3,4,5-tetrahydrodipicolinate <=> 2,3,4,5-Tetrahydrodipicolinate. 2,3,4,5-Tetrahydrodipicolinate + NAD+ + H2O <=> (2S,4S)-4-Hydroxy-2,3,4,5-tetrahydrodipicolinate + NADH + H+ (R04198, EC 1.17.1.8). Catalysed by 4-hydroxy-tetrahydrodipicolinate reductase: dapB (CUP3940_1421). Alternatively: 2,3,4,5-Tetrahydrodipicolinate + NADP+ + H2O <=> (2S,4S)-4-Hydroxy-2,3,4,5-tetrahydrodipicolinate + NADPH + H+ (R04199, EC 1.17.1.8). Catalysed by 4-hydroxy-tetrahydrodipicolinate reductase: dapB.
5) 2,3,4,5-Tetrahydrodipicolinate <=> LL-2,6-Diaminoheptanedioate. Reaction R07613. No gene is listed for this step.
6) LL-2,6-Diaminoheptanedioate <=> meso-2,6-Diaminoheptanedioate (R02735, EC 5.1.1.7). Catalysed by diaminopimelate epimerase: dapF (CUP3940_0199).
7) meso-2,6-Diaminoheptanedioate <=> L-Lysine. meso-2,6-Diaminoheptanedioate <=> L-Lysine + CO2 (R00451, EC 4.1.1.20). Catalysed by diaminopimelate decarboxylase: lysA (CUP3940_0538).

[Valine/isoleucine biosynthesis, pyruvate => valine / 2-oxobutanoate => isoleucine (module M00019, partly present)]
1) Pyruvate <=> (S)-2-Acetolactate. Reaction R00226. No gene is listed for this step.
2) (S)-2-Acetolactate <=> 3-Hydroxy-3-methyl-2-oxobutanoic acid (R05071, EC 1.1.1.86). Catalysed by ketol-acid reductoisomerase: ilvC (CUP3940_0757).
3) 3-Hydroxy-3-methyl-2-oxobutanoic acid <=> (R)-2,3-Dihydroxy-3-methylbutanoate. (R)-2,3-Dihydroxy-3-methylbutanoate + NADP+ <=> 3-Hydroxy-3-methyl-2-oxobutanoic acid + NADPH + H+ (R04440, EC 1.1.1.86). Catalysed by ketol-acid reductoisomerase: ilvC.
Alternative to steps 2-3: (S)-2-Acetolactate => (R)-2,3-Dihydroxy-3-methylbutanoate. (R)-2,3-Dihydroxy-3-methylbutanoate + NADP+ <=> (S)-2-Acetolactate + NADPH + H+ (R04439, EC 1.1.1.86). Catalysed by ketol-acid reductoisomerase: ilvC.
4) (R)-2,3-Dihydroxy-3-methylbutanoate <=> 3-Methyl-2-oxobutanoic acid. Reaction R04441. No gene is listed for this step.
5) 3-Methyl-2-oxobutanoic acid <=> L-Valine. L-Valine + 2-Oxoglutarate <=> 3-Methyl-2-oxobutanoic acid + L-Glutamate (R01214, EC 2.6.1.42). Catalysed by branched-chain amino acid aminotransferase: ilvE (CUP3940_0205).
6) New starting compound: 2-Oxobutanoate <=> (S)-2-Aceto-2-hydroxybutanoate. Reaction R08648. No gene is listed for this step.
7) (S)-2-Aceto-2-hydroxybutanoate <=> (R)-3-Hydroxy-3-methyl-2-oxopentanoate (R05069, EC 1.1.1.86). Catalysed by ketol-acid reductoisomerase: ilvC.
8) (R)-3-Hydroxy-3-methyl-2-oxopentanoate <=> (R)-2,3-Dihydroxy-3-methylpentanoate. (R)-2,3-Dihydroxy-3-methylpentanoate + NADP+ <=> (R)-3-Hydroxy-3-methyl-2-oxopentanoate + NADPH + H+ (R05068, EC 1.1.1.86). Catalysed by ketol-acid reductoisomerase: ilvC.
9) (R)-2,3-Dihydroxy-3-methylpentanoate <=> (S)-3-Methyl-2-oxopentanoic acid. Reaction R05070. No gene is listed for this step.
10) (S)-3-Methyl-2-oxopentanoic acid <=> L-Isoleucine. L-Isoleucine + 2-Oxoglutarate <=> (S)-3-Methyl-2-oxopentanoic acid + L-Glutamate (R02199, EC 2.6.1.42). Catalysed by branched-chain amino acid aminotransferase: ilvE.

[Ornithine-ammonia cycle (module M00978, partly present)]
1) Ammonia <=> L-Glutamine. ATP + L-Glutamate + Ammonia <=> ADP + Orthophosphate + L-Glutamine (R00253, EC 6.3.1.2). Catalysed by glutamine synthetase: glnA (CUP3940_0958).
2) L-Glutamine <=> Carbamoyl phosphate. 2 ATP + L-Glutamine + HCO3- + H2O <=> 2 ADP + Orthophosphate + L-Glutamate + Carbamoyl phosphate (R00575, EC 6.3.5.5). Catalysed by carbamoyl-phosphate synthase large subunit: carB (CUP3940_0220); carbamoyl-phosphate synthase small subunit: carA (CUP3940_0137).
3) Carbamoyl phosphate <=> L-Citrulline. Carbamoyl phosphate + L-Ornithine <=> Orthophosphate + L-Citrulline (R01398, EC 2.1.3.3). Catalysed by ornithine carbamoyltransferase: argF (CUP3940_0292).
4) L-Citrulline <=> N-(L-Arginino)succinate. ATP + L-Citrulline + L-Aspartate <=> AMP + Diphosphate + N-(L-Arginino)succinate (R01954, EC 6.3.4.5). Catalysed by argininosuccinate synthase: argG (CUP3940_0845).
5) N-(L-Arginino)succinate <=> L-Arginine. N-(L-Arginino)succinate <=> Fumarate + L-Arginine (R01086, EC 4.3.2.1). Catalysed by argininosuccinate lyase: argH (CUP3940_0518).
6) L-Arginine <=> CO2 + Ammonia. Reaction R13308. No gene is listed for this step.

[Glyoxylate cycle (module M00012, partly present)]
1) Acetyl-CoA + Oxaloacetate <=> Citrate. Citrate + CoA <=> Acetyl-CoA + H2O + Oxaloacetate (R00351, EC 2.3.3.1). Catalysed by citrate synthase: gltA (CUP3940_1562).
2) Citrate <=> cis-Aconitate. Citrate <=> cis-Aconitate + H2O (R01325, EC 4.2.1.3). Catalysed by aconitate hydratase 2 / 2-methylisocitrate dehydratase: acnB (CUP3940_0777).
3) cis-Aconitate <=> Isocitrate. Isocitrate <=> cis-Aconitate + H2O (R01900, EC 4.2.1.3). Catalysed by aconitate hydratase 2 / 2-methylisocitrate dehydratase: acnB.
4) Isocitrate <=> Glyoxylate. Reaction R00479. No gene is listed for this step.
5) Acetyl-CoA + Glyoxylate => (S)-Malate. Reaction R00472 or R00473 then R10612. No gene is listed for this step.
6) (S)-Malate <=> Oxaloacetate. (S)-Malate + NAD+ <=> Oxaloacetate + NADH + H+ (R00342, EC 1.1.1.37). Catalysed by malate dehydrogenase: mdh (CUP3940_0789).

[Pantothenate biosynthesis, valine/L-aspartate => pantothenate (module M00119, partly present)]
1) L-Valine <=> 3-Methyl-2-oxobutanoic acid. Reaction R01214 (ilvE), as in step 5 of module M00019.
2) 3-Methyl-2-oxobutanoic acid <=> 2-Dehydropantoate. 5,10-Methylenetetrahydrofolate + 3-Methyl-2-oxobutanoic acid + H2O <=> Tetrahydrofolate + 2-Dehydropantoate (R01226, EC 2.1.2.11). Catalysed by 3-methyl-2-oxobutanoate hydroxymethyltransferase: panB (CUP3940_0855).
3) 2-Dehydropantoate <=> (R)-Pantoate. Reaction R02472. No gene is listed for this step.
4) New starting compound: L-Aspartate <=> beta-Alanine. L-Aspartate <=> beta-Alanine + CO2 (R00489, EC 4.1.1.11). Catalysed by aspartate 1-decarboxylase: panD (CUP3940_0570).
5) (R)-Pantoate + beta-Alanine <=> Pantothenate. ATP + (R)-Pantoate + beta-Alanine <=> AMP + Diphosphate + Pantothenate (R02473, EC 6.3.2.1). Catalysed by pantoate--beta-alanine ligase: panC (CUP3940_0856).

[C10-C20 isoprenoid biosynthesis, bacteria (module M00364, partly present)]
1) Dimethylallyl diphosphate + Isopentenyl diphosphate <=> Geranyl diphosphate. Dimethylallyl diphosphate + Isopentenyl diphosphate <=> Diphosphate + Geranyl diphosphate (R01658, EC 2.5.1.1). Catalysed by geranylgeranyl diphosphate synthase, type II: ispA (CUP3940_1410).
2) Geranyl diphosphate + Isopentenyl diphosphate <=> trans,trans-Farnesyl diphosphate. Geranyl diphosphate + Isopentenyl diphosphate <=> Diphosphate + trans,trans-Farnesyl diphosphate (R02003, EC 2.5.1.10). Catalysed by geranylgeranyl diphosphate synthase, type II: ispA.
3) trans,trans-Farnesyl diphosphate + Isopentenyl diphosphate <=> Geranylgeranyl diphosphate. trans,trans-Farnesyl diphosphate + Isopentenyl diphosphate <=> Diphosphate + Geranylgeranyl diphosphate (R02061, EC 2.5.1.29). Catalysed by geranylgeranyl diphosphate synthase, type II: ispA.

[Further reactions]
Acetyl-CoA <=> Acetoacetyl-CoA. 2 Acetyl-CoA <=> CoA + Acetoacetyl-CoA (R00238, EC 2.3.1.9). Catalysed by acetyl-CoA C-acetyltransferase: CUP3940_1064.
trans-Anhydromevalonate 5-phosphate <=> Isopentenyl phosphate. trans-Anhydromevalonate 5-phosphate <=> Isopentenyl phosphate + CO2 (R12895, EC 4.1.1.126). Catalysed by flavin prenyltransferase: ubiX (CUP3940_1246).
2-Phosphoglycolate <=> Glycolate. 2-Phosphoglycolate + H2O <=> Glycolate + Orthophosphate (R01334, EC 3.1.3.18). Catalysed by phosphoglycolate phosphatase: CUP3940_0126, CUP3940_0739.
Glycolate + Oxygen <=> Glyoxylate + Hydrogen peroxide (R00475, EC 1.1.3.15). Catalysed by glycolate dehydrogenase FAD-linked subunit: CUP3940_1425; glycolate dehydrogenase iron-sulfur subunit: CUP3940_0289.
Glycine <=> L-Serine. 5,10-Methylenetetrahydrofolate + Glycine + H2O <=> Tetrahydrofolate + L-Serine (R00945, EC 2.1.2.1). Catalysed by glycine hydroxymethyltransferase: glyA (CUP3940_1046).
Demethylmenaquinol <=> Menaquinol. Demethylmenaquinol + S-Adenosyl-L-methionine <=> Menaquinol + S-Adenosyl-L-homocysteine (R09736, EC 2.1.1.163). Catalysed by demethylmenaquinone methyltransferase / 2-methoxy-6-polyprenyl-1,4-benzoquinol methylase: ubiE (CUP3940_1092).
4-Hydroxybenzoate + all-trans-Polyprenyl diphosphate <=> 4-Hydroxy-3-polyprenylbenzoate. all-trans-Polyprenyl diphosphate + 4-Hydroxybenzoate <=> 4-Hydroxy-3-polyprenylbenzoate + Diphosphate (R05000, EC 2.5.1.39). Catalysed by 4-hydroxybenzoate polyprenyltransferase: ubiA (CUP3940_0344).
4-Hydroxy-3-polyprenylbenzoate <=> 2-Polyprenylphenol. 2-Polyprenylphenol + CO2 <=> 4-Hydroxy-3-polyprenylbenzoate (R04985, EC 4.1.1.98). Catalysed by 4-hydroxy-3-polyprenylbenzoate decarboxylase: menA (CUP3940_0453); flavin prenyltransferase: ubiX.
2-Methoxy-6-all-trans-polyprenyl-1,4-benzoquinol <=> 5-Methoxy-2-methyl-3-(all-trans-polyprenyl)benzene-1,4-diol. S-Adenosyl-L-methionine + 2-Methoxy-6-all-trans-polyprenyl-1,4-benzoquinol <=> S-Adenosyl-L-homocysteine + 5-Methoxy-2-methyl-3-(all-trans-polyprenyl)benzene-1,4-diol (R09737, EC 2.1.1.201). Catalysed by demethylmenaquinone methyltransferase / 2-methoxy-6-polyprenyl-1,4-benzoquinol methylase: ubiE.
D-Mannose 6-phosphate <=> D-Mannose 1-phosphate (R01818, EC 5.4.2.8). Catalysed by phosphomannomutase / phosphoglucomutase: CUP3940_1514.
Anthraniloyl-CoA <=> 2-Methylquinolin-4-ol. Anthraniloyl-CoA + 2 Malonyl-CoA <=> 2-Methylquinolin-4-ol + 3 CO2 + 3 CoA (R12049, EC 2.3.1.-). Catalysed by acyl carrier protein: acpP2 (CUP3940_0969).
Indoleglycerol phosphate <=> Indole. Indoleglycerol phosphate <=> Indole + D-Glyceraldehyde 3-phosphate (R02340, EC 4.2.1.20). Catalysed by tryptophan synthase alpha chain: trpA; tryptophan synthase beta chain: trpB.
L-Methionine <=> S-Adenosyl-L-methionine. Orthophosphate + Diphosphate + S-Adenosyl-L-methionine <=> ATP + L-Methionine + H2O (R00177, EC 2.5.1.6). Catalysed by S-adenosylmethionine synthetase: metK (CUP3940_0054).
dTDP-4-oxo-6-deoxy-D-glucose <=> dTDP-4-dehydro-beta-L-rhamnose (R06514, EC 5.1.3.13). Catalysed by dTDP-4-dehydrorhamnose 3,5-epimerase: CUP3940_1442, CUP3940_1446.
Chorismate <=> Prephenate (R01715, EC 5.4.99.5). Catalysed by chorismate mutase / prephenate dehydratase: pheA (CUP3940_1018).
Prephenate <=> Phenylpyruvate. Prephenate <=> Phenylpyruvate + H2O + CO2 (R01373, EC 4.2.1.51). Catalysed by chorismate mutase / prephenate dehydratase: pheA.
Phenylpyruvate <=> L-Phenylalanine. L-Phenylalanine + 2-Oxoglutarate <=> Phenylpyruvate + L-Glutamate (R00694, EC 2.6.1.1, 2.6.1.9). Catalysed by aspartate aminotransferase: aspB (CUP3940_0642); histidinol-phosphate aminotransferase: hisC.
